A KEGG organism pathway
Organism: Pleuronectes platessa (European plaice) (Eukaryotes > Animals > Fishes > other Teleostei) (part 2 of 3)
Genes are placed on KEGG's reference pathway by orthology. The organism may not use every step.

[Further reactions]
  Pyruvate <=> Acetyl-CoA. Pyruvate + CoA + NAD+ <=> Acetyl-CoA + CO2 + NADH + H+ (R00209, EC 1.2.1.104). Catalysed by pyruvate dehydrogenase E1 component subunit alpha: pdha1b (128426097), pdha1a (128457106); pyruvate dehydrogenase E1 component subunit beta: pdhb (128447532); dihydrolipoyl dehydrogenase: dldh; pyruvate dehydrogenase E2 component (dihydrolipoyllysine-residue acetyltransferase): dlat (128457307).
  Oxaloacetate <=> Phosphoenolpyruvate. GTP + Oxaloacetate <=> GDP + Phosphoenolpyruvate + CO2 (R00431, EC 4.1.1.32). Catalysed by phosphoenolpyruvate carboxykinase (GTP): pck1 (128424869), pck2 (128425803).
  Oxaloacetate <=> Phosphoenolpyruvate. ITP + Oxaloacetate <=> IDP + Phosphoenolpyruvate + CO2 (R00726, EC 4.1.1.32). Catalysed by phosphoenolpyruvate carboxykinase (GTP): pck1, pck2.
  Sinapyl alcohol <=> Syringyl lignin (R03919, EC 1.11.1.7). Catalysed by peroxiredoxin 6: prdx6 (128448004), 128454071.
  3,4-Dihydroxy-L-phenylalanine <=> Dopamine. 3,4-Dihydroxy-L-phenylalanine <=> Dopamine + CO2 (R02080, EC 4.1.1.28). Catalysed by aromatic-L-amino-acid/L-tryptophan decarboxylase: ddc.
  Dopamine <=> 3,4-Dihydroxyphenylacetaldehyde. Dopamine + H2O + Oxygen <=> 3,4-Dihydroxyphenylacetaldehyde + Ammonia + Hydrogen peroxide (R04300, EC 1.4.3.4). Catalysed by monoamine oxidase: si:ch211-127i16.2 (128425313), maoa (128456350).
  L-Tyrosine <=> 3-(4-Hydroxyphenyl)pyruvate. L-Tyrosine + H2O + Oxygen <=> 3-(4-Hydroxyphenyl)pyruvate + Ammonia + Hydrogen peroxide (R00729, EC 1.4.3.2). Catalysed by L-amino-acid oxidase: 128430057, 128430058, 128430059, 128430061, 128430522, il4i1 (128439603).
  L-Tyrosine <=> 3,4-Dihydroxy-L-phenylalanine. L-Tyrosine + Oxygen <=> 3,4-Dihydroxy-L-phenylalanine + H2O (R00731, EC 1.14.18.1). Catalysed by tyrosinase: tyr (128440257).
  L-Tyrosine <=> 3-(4-Hydroxyphenyl)pyruvate. L-Tyrosine + 2-Oxoglutarate <=> 3-(4-Hydroxyphenyl)pyruvate + L-Glutamate (R00734, EC 2.6.1.1, 2.6.1.5). Catalysed by tyrosine aminotransferase: tat; aspartate aminotransferase, cytoplasmic: 128436946, got1l1, got1; aspartate aminotransferase, mitochondrial: got2b.
  L-Tyrosine <=> Tyramine. L-Tyrosine <=> Tyramine + CO2 (R00736, EC 4.1.1.28). Catalysed by aromatic-L-amino-acid/L-tryptophan decarboxylase: ddc.
  Tyramine <=> Dopamine. Tyramine + Oxygen + NADH + H+ <=> Dopamine + NAD+ + H2O (R02383, EC 1.14.18.1). Catalysed by tyrosinase: tyr.
  L-Tyrosine <=> 3,4-Dihydroxy-L-phenylalanine. L-Tyrosine + Tetrahydrobiopterin + Oxygen <=> 3,4-Dihydroxy-L-phenylalanine + 4a-Hydroxytetrahydrobiopterin (R07212, EC 1.14.16.2). Catalysed by tyrosine 3-monooxygenase: th2 (128428671), th (128444550).
  Coniferyl alcohol <=> Guaiacyl lignin (R02596, EC 1.11.1.7). Catalysed by peroxiredoxin 6: prdx6, 128454071.
  4-Coumaryl alcohol <=> p-Hydroxyphenyl lignin (R04007, EC 1.11.1.7). Catalysed by peroxiredoxin 6: prdx6, 128454071.
  Dimethylallyl diphosphate <=> tRNA containing 6-isopentenyladenosine. Dimethylallyl diphosphate + tRNA adenine <=> Diphosphate + tRNA containing 6-isopentenyladenosine (R01122, EC 2.5.1.75). Catalysed by tRNA dimethylallyltransferase: trit1 (128461321).
  Menaquinone <=> Menaquinol. Menaquinone + H+ + NADH <=> Menaquinol + NAD+ (R02964, EC 1.6.5.2). Catalysed by NAD(P)H dehydrogenase (quinone): nqo1 (128439139), 128455580.
  Menaquinol <=> 2,3-Epoxymenaquinone. 2,3-Epoxymenaquinone + Gla protein + H2O <=> Menaquinol + Gla protein precursor + CO2 + Oxygen (R09991, EC 4.1.1.90). Catalysed by vitamin K-dependent gamma-carboxylase: ggcx (128425268).
  Menaquinone <=> 2,3-Epoxymenaquinone. 2,3-Epoxymenaquinone + Dithiothreitol <=> Menaquinone + Oxidized dithiothreitol + H2O (R09992, EC 1.17.4.4). Catalysed by vitamin-K-epoxide reductase (warfarin-sensitive): vkorc1 (128426297), vkorc1l1 (128457297).
  Phylloquinol <=> Phylloquinone. Phylloquinone + NADH + H+ <=> Phylloquinol + NAD+ (R03816, EC 1.6.5.2). Catalysed by NAD(P)H dehydrogenase (quinone): nqo1, 128455580.
  Phylloquinone <=> Vitamin K1 epoxide. Phylloquinone + Oxidized dithiothreitol + H2O <=> Vitamin K1 epoxide + Dithiothreitol (R03511, EC 1.17.4.4). Catalysed by vitamin-K-epoxide reductase (warfarin-sensitive): vkorc1, vkorc1l1.
  Phylloquinol <=> Vitamin K1 epoxide. Gla protein + Vitamin K1 epoxide + H2O <=> Gla protein precursor + Phylloquinol + CO2 + Oxygen (R05144, EC 4.1.1.90). Catalysed by vitamin K-dependent gamma-carboxylase: ggcx.
  L-Histidine <=> Histamine. L-Histidine <=> Histamine + CO2 (R01167, EC 4.1.1.22). Catalysed by histidine decarboxylase: hdc (128437575).
  2-Oxoglutarate <=> Succinyl-CoA. 2-Oxoglutarate + CoA + NAD+ <=> Succinyl-CoA + CO2 + NADH + H+ (R08549, EC 1.2.1.105). Catalysed by 2-oxoglutarate dehydrogenase E1 component: ogdhb (128424833), ogdha (128438399), ogdhl (128453679); dihydrolipoyl dehydrogenase: dldh; 2-oxoglutarate dehydrogenase E2 component (dihydrolipoamide succinyltransferase): dlst (128450875), 128460195.
  L-Glutamate <=> L-Glutamyl 5-phosphate. ATP + L-Glutamate <=> ADP + L-Glutamyl 5-phosphate (R00239, EC 2.7.2.11). Catalysed by delta-1-pyrroline-5-carboxylate synthetase: aldh18a1 (128426721), 128453278.
  L-Glutamate <=> N-Acetyl-L-glutamate. Acetyl-CoA + L-Glutamate <=> CoA + N-Acetyl-L-glutamate (R00259, EC 2.3.1.1). Catalysed by N-acetylglutamate synthase: nags (128458554).
  Uroporphyrinogen I <=> Coproporphyrinogen I. Uroporphyrinogen I <=> Coproporphyrinogen I + 4 CO2 (R04972, EC 4.1.1.37). Catalysed by uroporphyrinogen decarboxylase: urod.
  Coproporphyrinogen III <=> Coproporphyrin III. Coproporphyrinogen III + 3 Oxygen <=> Coproporphyrin III + 3 Hydrogen peroxide (R04178, EC 1.3.3.15). Catalysed by protoporphyrinogen/coproporphyrinogen III oxidase: ppox.
  Heme <=> Biliverdin. Heme + 3 [Reduced NADPH---hemoprotein reductase] + 3 Oxygen <=> Biliverdin + CO + Fe2+ + 3 [Oxidized NADPH---hemoprotein reductase] + 3 H2O (R00311, EC 1.14.14.18). Catalysed by heme oxygenase 1: 128436552, hmox1a (128458759); heme oxygenase 2: hmox2b (128458635).
  Heme <=> Heme O. Heme + H2O + trans,trans-Farnesyl diphosphate <=> Heme O + Diphosphate (R07411, EC 2.5.1.141). Catalysed by heme o synthase: cox10 (128427246).
  Heme O <=> Heme A. Heme O + H2O + 2 Acceptor <=> Heme A + 2 Reduced acceptor (R07412, EC 1.17.99.9). Catalysed by heme a synthase: cox15 (128453876).
  3-Phospho-D-glycerate <=> 3-Phospho-D-glyceroyl phosphate. ATP + 3-Phospho-D-glycerate <=> ADP + 3-Phospho-D-glyceroyl phosphate (R01512, EC 2.7.2.3). Catalysed by phosphoglycerate kinase: pgk1 (128457237).
  3-Phospho-D-glycerate <=> 3-Phosphonooxypyruvate. 3-Phospho-D-glycerate + NAD+ <=> 3-Phosphonooxypyruvate + NADH + H+ (R01513, EC 1.1.1.95). Catalysed by D-3-phosphoglycerate dehydrogenase / 2-oxoglutarate reductase: phgdh (128455772).
  L-Serine <=> Pyruvate. L-Serine <=> Pyruvate + Ammonia (R00220, EC 4.3.1.17, 4.3.1.19). Catalysed by threonine dehydratase: 128453851; L-serine/L-threonine ammonia-lyase: 128438836, sdsl (128451104).
  L-Serine <=> O-Phospho-L-serine. O-Phospho-L-serine + H2O <=> L-Serine + Orthophosphate (R00582, EC 3.1.3.3). Catalysed by phosphoserine phosphatase: psph (128439838).
  O-Phospho-L-serine <=> 3-Phosphonooxypyruvate. O-Phospho-L-serine + 2-Oxoglutarate <=> 3-Phosphonooxypyruvate + L-Glutamate (R04173, EC 2.6.1.52). Catalysed by phosphoserine aminotransferase: psat1 (128437848).
  L-Serine <=> L-Cysteine. L-Serine + Hydrogen sulfide <=> L-Cysteine + H2O (R00891, EC 4.2.1.22). Catalysed by cystathionine beta-synthase: 128430857.
  L-Serine <=> L-Cystathionine. L-Serine + L-Homocysteine <=> L-Cystathionine + H2O (R01290, EC 4.2.1.22). Catalysed by cystathionine beta-synthase: 128430857.
  L-Cystathionine <=> L-Cysteine. L-Cystathionine + H2O <=> L-Cysteine + Ammonia + 2-Oxobutanoate (R01001, EC 4.4.1.1). Catalysed by cystathionine gamma-lyase: cth (128448434).
  L-Cystathionine <=> L-Homocysteine. L-Cystathionine + H2O <=> L-Homocysteine + Ammonia + Pyruvate (R01286, EC 4.4.1.13). Catalysed by kynurenine---oxoglutarate transaminase / cysteine-S-conjugate beta-lyase / glutamine---phenylpyruvate transaminase: kyat1 (128424534), 128447792.
  L-Homocysteine <=> L-Methionine. 5-Methyltetrahydrofolate + L-Homocysteine <=> Tetrahydrofolate + L-Methionine (R00946, EC 2.1.1.13). Catalysed by 5-methyltetrahydrofolate--homocysteine methyltransferase: mtr (128426739).
  2-Oxo-5-methylthiopentanoic acid <=> Homomethionine. 2-Oxo-5-methylthiopentanoic acid + L-Amino acid <=> Homomethionine + 2-Oxo acid (R08622, EC 2.6.1.-). Catalysed by branched-chain amino acid aminotransferase: bcat1, bcat2.
  L-Homocysteine <=> L-Methionine. Betaine + L-Homocysteine <=> N,N-Dimethylglycine + L-Methionine (R02821, EC 2.1.1.5). Catalysed by betaine-homocysteine S-methyltransferase: 128424855, 128437929, 128438014, 128438016.
  L-Homocysteine <=> L-Methionine. S-Methyl-L-methionine + L-Homocysteine <=> 2 L-Methionine (R11063, EC 2.1.1.10). Catalysed by homocysteine S-methyltransferase: zgc:172121 (128447977).
  D-Glycerate <=> 2-Phospho-D-glycerate. D-Glycerate + ATP <=> 2-Phospho-D-glycerate + ADP (R08572, EC 2.7.1.165). Catalysed by glycerate 2-kinase: glyctk (128451009).
  2-Phospho-D-glycerate <=> Phosphoenolpyruvate. 2-Phospho-D-glycerate <=> Phosphoenolpyruvate + H2O (R00658, EC 4.2.1.11). Catalysed by enolase 1/2/3: eno1a (128441898), 128449548, eno1b (128451068), 128462034; enolase 4: eno4 (128453894).
  2-Phospho-D-glycerate <=> 3-Phospho-D-glycerate (R01518, EC 5.4.2.11). Catalysed by 2,3-bisphosphoglycerate-dependent phosphoglycerate mutase: pgam2 (128425318), pgam1b (128436736), 128453569; bisphosphoglycerate/phosphoglycerate mutase: bpgm (128444923).
  Ammonia <=> L-Glutamine. L-Glutamine + H2O <=> L-Glutamate + Ammonia (R00256, EC 3.5.1.2, 6.3.5.5). Catalysed by glutaminase: 128430992, 128442798, glsb (128455435), gls2b (128460219); carbamoyl-phosphate synthase / aspartate carbamoyltransferase / dihydroorotase: cad.
  L-Proline <=> (S)-1-Pyrroline-5-carboxylate. L-Proline + NAD+ <=> (S)-1-Pyrroline-5-carboxylate + NADH + H+ (R01248, EC 1.5.1.2). Catalysed by pyrroline-5-carboxylate reductase: pycr1b (128437092), pycr3 (128447764), pycr1a (128458927).
  L-Proline <=> (S)-1-Pyrroline-5-carboxylate. L-Proline + NADP+ <=> (S)-1-Pyrroline-5-carboxylate + NADPH + H+ (R01251, EC 1.5.1.2). Catalysed by pyrroline-5-carboxylate reductase: pycr1b, pycr3, pycr1a.
  L-Proline <=> (S)-1-Pyrroline-5-carboxylate. L-Proline + Quinone <=> (S)-1-Pyrroline-5-carboxylate + Hydroquinone (R01253, EC 1.5.5.2). Catalysed by proline dehydrogenase: prodha (128425178), prodhb (128439002).
  ATP + Glycerol <=> ADP + sn-Glycerol 3-phosphate (R00847, EC 2.7.1.30). Catalysed by glycerol kinase: gk (128431233), 128455898.
  ATP + Glycerone <=> ADP + Glycerone phosphate (R01011, EC 2.7.1.29). Catalysed by triose/dihydroxyacetone kinase / FAD-AMP lyase (cyclizing): tkfc (128429768).
  ADP <=> ATP. ATP + H2O <=> ADP + Orthophosphate (R00086, EC 3.6.1.15, 3.6.1.5, 3.6.1.-). Catalysed by adenosinetriphosphatase: entpd2b (128425032), 128438992; apyrase: entpd1 (128426478), entpd3 (128449165); nucleoside-triphosphatase: ntpcr (128453391).
  ATP + 1-Acylglycerol <=> ADP + 1-Acyl-sn-glycerol 3-phosphate (R02757, EC 2.7.1.94). Catalysed by acylglycerol kinase: agk (128444247).
  Links 1-Acylglycerol and Glycerol. 1-Acylglycerol + H2O <=> Glycerol + Fatty acid (R01351, EC 3.1.1.23). Catalysed by acylglycerol lipase: mgll (128442154); abhydrolase domain-containing protein 16A: abhd16a (128448980).
  Links Glycerol and D-Glyceraldehyde. Glycerol + NAD+ <=> D-Glyceraldehyde + NADH + H+ (R01036, EC 1.1.1.21). Catalysed by aldehyde reductase: 128428536.
  Links D-Glyceraldehyde and D-Glycerate. D-Glyceraldehyde + NAD+ + H2O <=> D-Glycerate + NADH + H+ (R01752, EC 1.2.1.3). Catalysed by aldehyde dehydrogenase (NAD+): 128440394, 128440395, 128448987, aldh3a2b, aldh16a1; aldehyde dehydrogenase family 9 member A1: aldh9a1a.1, aldh9a1b; aldehyde dehydrogenase family 7 member A1: aldh7a1.
  Links Glycerol and Triacylglycerol. Glycerol + Fatty acid <=> Triacylglycerol (R01350, EC 3.1.1.34). Catalysed by lipoprotein lipase: lpla (128448125), lpl2a (128448179).
  Links Triacylglycerol and 1,2-Diacyl-sn-glycerol. Triacylglycerol + H2O <=> 1,2-Diacyl-sn-glycerol + Fatty acid (R02250, EC 3.1.1.3). Catalysed by bile salt-stimulated lipase: 128424659, 128424660, 128424880, 128438812; patatin-like phospholipase domain-containing protein 3: pnpla3 (128429005); pancreatic lipase-related protein 1: 128453464; patatin-like phospholipase domain-containing protein 2: pnpla1 (128441945), 128444325, pnpla2 (128444888); hepatic triacylglycerol lipase: lipca (128450520); endothelial lipase: lipg (128438688).
  1,2-Diacyl-sn-glycerol <=> Phosphatidate. Phosphatidate + H2O <=> 1,2-Diacyl-sn-glycerol + Orthophosphate (R02239, EC 3.1.3.4). Catalysed by phospholipid phosphatase: plpp1a (128425037), 128436536, 128438278, plpp3 (128447924), plpp2b (128448151), 128451490, 128454970, ppap2d (128458636); phosphatidate phosphatase LPIN: 128425993, lpin1a (128435463), 128451195, lpin2 (128455011), 128460057; diacylglycerol diphosphate phosphatase / phosphatidate phosphatase: plpp5 (128439018), plpp4 (128453659).
  Phosphatidylserine <=> Phosphatidylethanolamine. Phosphatidylserine <=> Phosphatidylethanolamine + CO2 (R02055, EC 4.1.1.65). Catalysed by phosphatidylserine decarboxylase: pisd (128425319).
  Phosphatidylethanolamine <=> Phosphatidate. Phosphatidylethanolamine + H2O <=> Ethanolamine + Phosphatidate (R02051, EC 3.1.4.4). Catalysed by phospholipase D1/2: pld1b (128425946), pld1a (128451576), pld2 (128456852); phospholipase D3/4: pld3 (128439611), pld7 (128445553), 128451473.
  Phosphatidate <=> CDP-diacylglycerol. CTP + Phosphatidate <=> Diphosphate + CDP-diacylglycerol (R01799, EC 2.7.7.41). Catalysed by phosphatidate cytidylyltransferase: cds1 (128437902), cds2 (128438127).
  Phosphatidylcholine <=> Phosphatidate. Phosphatidylcholine + H2O <=> Phosphatidate + Choline (R01310, EC 3.1.4.4). Catalysed by phospholipase D1/2: pld1b, pld1a, pld2; phospholipase D3/4: pld3, pld7, 128451473.
  Phosphatidate <=> 1-Acyl-sn-glycerol 3-phosphate. Phosphatidate + CoA <=> 1-Acyl-sn-glycerol 3-phosphate + Acyl-CoA (R02241, EC 2.3.1.51). Catalysed by lysophosphatidate acyltransferase: agpat2 (128424670); lysocardiolipin and lysophospholipid acyltransferase: lclat1 (128450758); lysophospholipid acyltransferase 1/2: mboat1 (128449663), mboat2a (128450786), mboat2b (128460220); lysophosphatidic acid acyltransferase / lysophosphatidylinositol acyltransferase: agpat3 (128455591); lysophosphatidiate acyltransferase: agpat5 (128453202).
  1,2-Diacyl-sn-glycerol <=> Phosphatidate. ATP + 1,2-Diacyl-sn-glycerol <=> ADP + Phosphatidate (R02240, EC 2.7.1.107). Catalysed by diacylglycerol kinase (ATP): dgki (128428957), si:dkey-172j4.3 (128430053), dgkza (128431286), dgke (128436814), 128440509, dgkaa (128442648), dgkzb (128444022), 128445844, dgkb (128449558), dgkg (128456015), dgkh (128456205), dgkab (128459196).
  Links Triacylglycerol and 1,2-Diacyl-sn-glycerol. Triacylglycerol + CoA <=> 1,2-Diacyl-sn-glycerol + Acyl-CoA (R02251, EC 2.3.1.20). Catalysed by diacylglycerol O-acyltransferase 1: dgat1b (128449712), dgat1a (128461212); diacylglycerol O-acyltransferase 2: mogat3b (128457071), dgat2 (128457189).
  Phosphatidylcholine <=> (9Z,12Z,15Z)-Octadecatrienoic acid. Phosphatidylcholine + H2O <=> 1-Acyl-sn-glycero-3-phosphocholine + (9Z,12Z,15Z)-Octadecatrienoic acid (R07859, EC 3.1.1.4). Catalysed by secretory phospholipase A2: pla2g3 (128425061), 128425362, 128425363, 128425364, 128425365, 128425366, 128425367, 128425368, 128425369, 128425370, 128425371, 128425374, 128425375, 128437254, pla2g12a (128437294), 128437979, 128438355, 128438356, proca1 (128440547), pla2g10 (128458807); phospholipase B1, membrane-associated: 128450524, plb1 (128451569), 128460373, si:dkey-177p2.18 (128460632); cytosolic phospholipase A2: pla2g4ab (128447994), 128459019; calcium-independent phospholipase A2: pla2g6 (128437201); HRAS-like suppressor 3: 128425168, plaat1l (128430955), 128446460, 128450336, 128450339, 128450340, 128450995, 128451000, 128451001.
  Phosphatidylcholine <=> (9Z,12Z,15Z)-Octadecatrienoic acid. Phosphatidylcholine + H2O <=> 2-Acyl-sn-glycero-3-phosphocholine + (9Z,12Z,15Z)-Octadecatrienoic acid (R07860, EC 3.1.1.32). Catalysed by HRAS-like suppressor 3: 128425168, plaat1l, 128446460, 128450336, 128450339, 128450340, 128450995, 128451000, 128451001.
  Phosphatidylethanolamine <=> 1,2-Diacyl-sn-glycerol. Phosphatidylethanolamine + H2O <=> 1,2-Diacyl-sn-glycerol + Ethanolamine phosphate (R02052, EC 3.1.4.62). Catalysed by sphingomyelin synthase / ceramide phosphoethanolamine synthase / phosphatidylethanolamine phospholipase C: 128429958, sgms2a (128436904), sgms1a (128453618); ceramide phosphoethanolamine synthase / phosphatidylethanolamine phospholipase C: 128426543, 128453193.
  Phosphatidylethanolamine <=> Phosphatidyl-N-methylethanolamine. S-Adenosyl-L-methionine + Phosphatidylethanolamine <=> S-Adenosyl-L-homocysteine + Phosphatidyl-N-methylethanolamine (R02056, EC 2.1.1.17). Catalysed by phosphatidylethanolamine/phosphatidyl-N-methylethanolamine N-methyltransferase: pemt (128426868).
  Phosphatidyl-N-methylethanolamine <=> Phosphatidyl-N-dimethylethanolamine. S-Adenosyl-L-methionine + Phosphatidyl-N-methylethanolamine <=> S-Adenosyl-L-homocysteine + Phosphatidyl-N-dimethylethanolamine (R03424, EC 2.1.1.71). Catalysed by phosphatidylethanolamine/phosphatidyl-N-methylethanolamine N-methyltransferase: pemt.
  Phosphatidyl-N-dimethylethanolamine <=> Phosphatidylcholine. S-Adenosyl-L-methionine + Phosphatidyl-N-dimethylethanolamine <=> S-Adenosyl-L-homocysteine + Phosphatidylcholine (R01320, EC 2.1.1.71). Catalysed by phosphatidylethanolamine/phosphatidyl-N-methylethanolamine N-methyltransferase: pemt.
  Phosphatidylethanolamine <=> 1,2-Diacyl-sn-glycerol. CDP-ethanolamine + 1,2-Diacyl-sn-glycerol <=> CMP + Phosphatidylethanolamine (R02057, EC 2.7.8.1). Catalysed by ethanolaminephosphotransferase: selenoi (128459796); choline/ethanolamine phosphotransferase: cept1b (128448003).
  Phosphatidylserine <=> Phosphatidylethanolamine. Phosphatidylethanolamine + L-Serine <=> Phosphatidylserine + Ethanolamine (R07376, EC 2.7.8.29). Catalysed by phosphatidylserine synthase 2: ptdss2 (128445042).
  ADP <=> ATP. ATP + NDP <=> ADP + Nucleoside triphosphate (R00331, EC 2.7.4.6). Catalysed by nucleoside-diphosphate kinase: 128427091, nme7 (128447568), nme3 (128458261), 128458844, nme4 (128458956), nme6 (128460564); adenylate/nucleoside-diphosphate kinase: 128460645, ak9 (128460646).
  L-Ornithine <=> L-Glutamate 5-semialdehyde. L-Ornithine + 2-Oxoglutarate <=> L-Glutamate 5-semialdehyde + L-Glutamate (R00667, EC 2.6.1.13). Catalysed by ornithine--oxo-acid transaminase: oat (128426733).
  L-Glutamate 5-semialdehyde <=> L-Glutamyl 5-phosphate. L-Glutamate 5-semialdehyde + Orthophosphate + NADP+ <=> L-Glutamyl 5-phosphate + NADPH + H+ (R03313, EC 1.2.1.41). Catalysed by delta-1-pyrroline-5-carboxylate synthetase: aldh18a1, 128453278.
  L-Ornithine <=> Putrescine. L-Ornithine <=> Putrescine + CO2 (R00670, EC 4.1.1.17). Catalysed by ornithine decarboxylase: 128450877, odc1 (128450878).
  S-Adenosylmethioninamine + Putrescine <=> Spermidine. S-Adenosylmethioninamine + Putrescine <=> 5'-Methylthioadenosine + Spermidine (R01920, EC 2.5.1.16). Catalysed by spermidine synthase: srm (128442746).
  sn-Glycerol 3-phosphate <=> Glycerone phosphate. sn-Glycerol 3-phosphate + NAD+ <=> Glycerone phosphate + NADH + H+ (R00842, EC 1.1.1.8). Catalysed by glycerol-3-phosphate dehydrogenase (NAD+): gpd1c (128431037), 128442936, gpd1l (128449576), 128456401.
  sn-Glycerol 3-phosphate <=> Glycerone phosphate. sn-Glycerol 3-phosphate + FAD <=> Glycerone phosphate + FADH2 (R00848, EC 1.1.5.3). Catalysed by glycerol-3-phosphate dehydrogenase: gpd2 (128431247).
  sn-Glycerol 3-phosphate <=> 1-Acyl-sn-glycerol 3-phosphate. sn-Glycerol 3-phosphate + Acyl-CoA <=> 1-Acyl-sn-glycerol 3-phosphate + CoA (R00851, EC 2.3.1.15). Catalysed by glycerol-3-phosphate O-acyltransferase 1/2: gpam (128426990), gpat2 (128438497); glycerol-3-phosphate O-acyltransferase 3/4: gpat3 (128424676), 128425236, 128438524, 128438563.
  D-Ribulose 5-phosphate <=> D-Xylulose 5-phosphate (R01529, EC 5.1.3.1). Catalysed by ribulose-phosphate 3-epimerase: rpe (128455581).
  4-Hydroxy-3-polyprenylbenzoate <=> 3,4-Dihydroxy-5-polyprenylbenzoate. 4-Hydroxy-3-polyprenylbenzoate + 2 Reduced [2Fe-2S] ferredoxin + Oxygen + 2 H+ <=> 3,4-Dihydroxy-5-polyprenylbenzoate + 2 Oxidized [2Fe-2S] ferredoxin + H2O (R08770, EC 1.14.15.45). Catalysed by 4-hydroxy-3-polyprenylbenzoate 5-hydroxylase / 2-methoxy-6-polyprenylphenol 4-hydroxylase: coq6 (128451376).
  3,4-Dihydroxy-5-polyprenylbenzoate <=> 3-Methoxy-4-hydroxy-5-polyprenylbenzoate. 3,4-Dihydroxy-5-polyprenylbenzoate + S-Adenosyl-L-methionine <=> 3-Methoxy-4-hydroxy-5-polyprenylbenzoate + S-Adenosyl-L-homocysteine (R08771, EC 2.1.1.114). Catalysed by polyprenyldihydroxybenzoate methyltransferase / 3-demethylubiquinol 3-O-methyltransferase: coq3 (128450037).
  3-Methoxy-4-hydroxy-5-polyprenylbenzoate <=> 2-Polyprenyl-6-methoxyphenol. 3-Methoxy-4-hydroxy-5-polyprenylbenzoate <=> 2-Polyprenyl-6-methoxyphenol + CO2 (R08772, EC 4.1.1.130). Catalysed by 4-hydroxy-3-methoxy-5-polyprenylbenzoate decarboxylase: coq4 (128424763).
  2-Polyprenyl-6-methoxyphenol <=> 2-Polyprenyl-6-methoxy-1,4-benzoquinone. 2-Polyprenyl-6-methoxyphenol + Oxygen <=> 2-Polyprenyl-6-methoxy-1,4-benzoquinone + H2O (R08773, EC 1.14.13.-). Catalysed by 4-hydroxy-3-polyprenylbenzoate 5-hydroxylase / 2-methoxy-6-polyprenylphenol 4-hydroxylase: coq6.
  2-Polyprenyl-6-methoxy-1,4-benzoquinone <=> 2-Polyprenyl-3-methyl-6-methoxy-1,4-benzoquinone. 2-Polyprenyl-6-methoxy-1,4-benzoquinone + S-Adenosyl-L-methionine <=> 2-Polyprenyl-3-methyl-6-methoxy-1,4-benzoquinone + S-Adenosyl-L-homocysteine (R08774). Catalysed by 2-methoxy-6-polyprenyl-1,4-benzoquinol methylase: coq5.
  2-Polyprenyl-3-methyl-6-methoxy-1,4-benzoquinone <=> 2-Polyprenyl-3-methyl-5-hydroxy-6-methoxy-1,4-benzoquinone. 2-Polyprenyl-3-methyl-6-methoxy-1,4-benzoquinone + Reduced acceptor + Oxygen <=> 2-Polyprenyl-3-methyl-5-hydroxy-6-methoxy-1,4-benzoquinone + Acceptor + H2O (R08775, EC 1.14.13.-). Catalysed by 3-demethoxyubiquinol 3-hydroxylase: coq7.
  2-Polyprenyl-3-methyl-5-hydroxy-6-methoxy-1,4-benzoquinone <=> Ubiquinone. 2-Polyprenyl-3-methyl-5-hydroxy-6-methoxy-1,4-benzoquinone + S-Adenosyl-L-methionine <=> Ubiquinone + S-Adenosyl-L-homocysteine (R08781, EC 2.1.1.64). Catalysed by polyprenyldihydroxybenzoate methyltransferase / 3-demethylubiquinol 3-O-methyltransferase: coq3.
  2-Polyprenyl-3-methyl-6-methoxy-1,4-benzoquinone <=> 2-Polyprenyl-3-methyl-5-hydroxy-6-methoxy-1,4-benzoquinone. 2-Polyprenyl-3-methyl-6-methoxy-1,4-benzoquinone + NADH + Oxygen <=> 2-Polyprenyl-3-methyl-5-hydroxy-6-methoxy-1,4-benzoquinone + NAD+ + H2O (R13408, EC 1.14.13.253). Catalysed by 3-demethoxyubiquinone 3-hydroxylase (NADH): coq7.
  D-Fructose 6-phosphate <=> D-Fructose 1,6-bisphosphate. ATP + D-Fructose 6-phosphate <=> ADP + D-Fructose 1,6-bisphosphate (R00756, EC 2.7.1.11). Catalysed by 6-phosphofructokinase 1: pfkpa (128425565), 128442520, 128454808, pfkla (128455695), pfkmb (128457017).
  D-Fructose 1,6-bisphosphate <=> Glycerone phosphate + D-Glyceraldehyde 3-phosphate (R01068, EC 4.1.2.13). Catalysed by fructose-bisphosphate aldolase, class I: 128426781, aldoca (128440192), aldob (128445912), aldocb (128456989).
  D-Glyceraldehyde 3-phosphate <=> Glycerone phosphate (R01015, EC 5.3.1.1). Catalysed by triosephosphate isomerase (TIM): tpi1b (128449835), 128462037.
  D-Glyceraldehyde 3-phosphate <=> 3-Phospho-D-glyceroyl phosphate. D-Glyceraldehyde 3-phosphate + Orthophosphate + NAD+ <=> 3-Phospho-D-glyceroyl phosphate + NADH + H+ (R01061, EC 1.2.1.12). Catalysed by glyceraldehyde 3-phosphate dehydrogenase (phosphorylating): gapdh (128449841), 128462035; glyceraldehyde-3-phosphate dehydrogenase (phosphorylating), spermatogenic: gapdhs (128449377).
  D-Glyceraldehyde 3-phosphate + D-Fructose 6-phosphate <=> D-Erythrose 4-phosphate + D-Xylulose 5-phosphate. D-Fructose 6-phosphate + D-Glyceraldehyde 3-phosphate <=> D-Erythrose 4-phosphate + D-Xylulose 5-phosphate (R01067, EC 2.2.1.1). Catalysed by transketolase: 128442692, tktb (128443140), 128461478.
  D-Glyceraldehyde 3-phosphate + Sedoheptulose 7-phosphate <=> D-Xylulose 5-phosphate + D-Ribose 5-phosphate. Sedoheptulose 7-phosphate + D-Glyceraldehyde 3-phosphate <=> D-Ribose 5-phosphate + D-Xylulose 5-phosphate (R01641, EC 2.2.1.1). Catalysed by transketolase: 128442692, tktb, 128461478.
  D-Ribose 5-phosphate <=> 5-Phospho-alpha-D-ribose 1-diphosphate. ATP + D-Ribose 5-phosphate <=> AMP + 5-Phospho-alpha-D-ribose 1-diphosphate (R01049, EC 2.7.6.1). Catalysed by ribose-phosphate pyrophosphokinase: 128430883, prps1b (128446296).
  D-Ribose 5-phosphate <=> D-Ribulose 5-phosphate (R01056, EC 5.3.1.6). Catalysed by ribose 5-phosphate isomerase A: rpia (128450335).
  D-Glyceraldehyde 3-phosphate + Sedoheptulose 7-phosphate <=> D-Erythrose 4-phosphate + D-Fructose 6-phosphate. Sedoheptulose 7-phosphate + D-Glyceraldehyde 3-phosphate <=> D-Erythrose 4-phosphate + D-Fructose 6-phosphate (R08575, EC 2.2.1.2). Catalysed by transaldolase: taldo1 (128437410).
  D-Fructose 6-phosphate <=> D-Fructose 1,6-bisphosphate. D-Fructose 1,6-bisphosphate + H2O <=> D-Fructose 6-phosphate + Orthophosphate (R00762, EC 3.1.3.11). Catalysed by fructose-1,6-bisphosphatase I: fbp1a (128438721), fbp2 (128438722), 128462338.
  L-2-Aminoadipate <=> 2-Oxoadipate. L-2-Aminoadipate + 2-Oxoglutarate <=> 2-Oxoadipate + L-Glutamate (R01939, EC 2.6.1.39). Catalysed by kynurenine/2-aminoadipate aminotransferase: aadat (128430406).

The pathway described above: Biosynthesis of secondary metabolites - Pleuronectes platessa (European plaice)
KEGG pathway pplt01110
